Pathway: Integrated stress response (ISR) signaling pathway - Methanococcus maripaludis C7
KEGG pathway mmz04156
Organism: Methanococcus maripaludis C7 (Prokaryotes > Archaea > Methanobacteriota > Methanococcus)
Derived from the reference map by orthology, which does not show that the pathway is active here.
Class: Cellular Processes > Cell growth and death

Genes:
* MmarC7_0982: translation initiation factor 2, alpha subunit [K03237]
* MmarC7_1300: putative translation initiation factor aIF-2, beta subunit [K03238]
* MmarC7_0455: protein synthesis factor GTP-binding [K03242]
* MmarC7_R0013: pseudogene [K14230]
* MmarC7_R0017: tRNA-Met [K14230]
* MmarC7_R0044: tRNA-Met [K14230]
* MmarC7_R0045: tRNA-Met [K14230]
* MmarC7_0761: thermosome [K04077; EC 5.6.1.7]
